iMF217_v2 (mfondi/CDKL5_recombinant_production): Fatty Acid Degradation
Organism: an organism or community that the file does not name
5 reactions and 13 genes.
The model file names no subsystems; reactions are grouped by the subsystem or pathway that their identifiers have in BiGG, VMH, KEGG or MetaCyc, so a group may be only a fragment of its pathway.

- NAD + (S)-3-Hydroxybutyryl-CoA ⇌ NADH + H+ + Acetoacetyl-CoA in the cytosol. (S)-3-Hydroxybutanoyl-CoA:NAD+ oxidoreductase (EC 1.1.1.211, 1.1.1.35), encoded by PSHA_RS00055 and PSHA_RS04715 and PSHA_RS01980 and PSHA_RS07180. KEGG_RID:R01975
PROTEIN_CLASS:1.1.1.35
- 2 Acetyl-CoA ⇌ CoA + Acetoacetyl-CoA in the cytosol. Acetyl-CoA:acetyl-CoA C-acetyltransferase (EC 2.3.1.9), encoded by PSHA_RS00050 or PSHA_RS07160 or (PSHA_RS04435 and PSHA_RS10500). KEGG_RID:R00238
PROTEIN_CLASS:2.3.1.9
- (S)-3-Hydroxybutyryl-CoA ⇌ (R)-3-Hydroxybutanoyl-CoA in the cytosol. (S)-3-Hydroxybutanoyl-CoA 3-epimerase (EC 5.1.2.3), encoded by PSHA_RS00055 and PSHA_RS04715. KEGG_RID:R03276
PROTEIN_CLASS:5.1.2.3
- (S)-3-Hydroxybutyryl-CoA ⇌ H2O + Crotonyl-CoA in the cytosol. (S)-3-Hydroxybutanoyl-CoA hydro-lyase (EC 4.2.1.-, 4.2.1.17, 4.2.1.55), encoded by (PSHA_RS03500 and PSHA_RS04410 and PSHA_RS04420) or (PSHA_RS00055 and PSHA_RS04715) or PSHA_RS12215. KEGG_RID:R03026
PROTEIN_CLASS:4.2.1.17
- FAD + Butyryl-CoA ⇌ Crotonyl-CoA + FADH2 in the cytosol. Butanoyl-CoA:oxygen 2-oxidoreductase (EC 1.3.3.6, 1.3.8.1, 1.3.99.-), encoded by PSHA_RS07150. KEGG_RID:R01175
PROTEIN_CLASS:1.3.3.6

Genes: PSHA_RS00055, PSHA_RS04715, PSHA_RS01980, PSHA_RS07180, PSHA_RS03500, PSHA_RS04410, PSHA_RS04420, PSHA_RS12215, PSHA_RS07150, PSHA_RS00050, PSHA_RS07160, PSHA_RS04435, PSHA_RS10500